Taurine and hypotaurine metabolism in Shigella flexneri serotype X (strain 2002017)
Subsystem of Path2Models BMID000000142334, a genome-scale metabolic model of Shigella flexneri serotype X (strain 2002017). It holds 8 reactions and 10 genes.
The model assigns no subsystems; reactions are grouped by the KEGG pathway of their KEGG reaction, so a group may be only a fragment of its pathway. Arrows are two-way because the pipeline did not curate directions.

- CoA + acetyl phosphate(2-) ⇌ acetyl-CoA(4-) + phosphate in the intracellular. acetyl-CoA:phosphate acetyltransferase (EC 2.3.1.8), encoded by SFxv_2618.
- H(+) + L-cysteate(1-) ⇌ CO(2) + taurine in the intracellular. 3-Sulfo-L-alanine carboxy-lyase (taurine-forming) (EC 4.1.1.-, 4.1.1.15, 4.1.1.29), encoded by SFxv_1942 or SFxv_3919.
- CO(2) + ammonioacetaldehyde + succinate(2-) + HSO(3)(-) ⇌ 2-oxoglutarate + taurine + dioxygen in the intracellular. Taurine, 2-oxoglutarate:O2 oxidoreductase (sulfite-forming) (EC 1.14.11.17), encoded by SFxv_0264.
- H2O + NAD(+) + L-glutamate ⇌ H(+) + NADH(2-) + NH4(+) + 2-oxoglutarate in the intracellular. L-glutamate:NAD+ oxidoreductase (deaminating) (EC 1.4.1.2, 1.4.1.3, 1.4.1.4), encoded by SFxv_1648 or SFxv_3565 or SFxv_3566.
- H2O + L-alanine zwitterion + NAD(+) ⇌ H(+) + NADH(2-) + NH4(+) + pyruvate in the intracellular. L-Alanine:NAD+ oxidoreductase (deaminating) (EC 1.4.1.1), encoded by SFxv_2611.
- taurine + (5-L-Glutamyl)-peptide ⇌ a peptide + 5-Glutamyl-taurine in the intracellular. (5-L-glutamyl)-peptide:taurine 5-glutamyltransferase (EC 2.3.2.2), encoded by SFxv_3781.
- H(+) + 3-sulfino-L-alanine ⇌ CO(2) + hypotaurine zwitterion in the intracellular. 3-Sulfino-L-alanine carboxy-lyase (EC 4.1.1.15, 4.1.1.29), encoded by SFxv_1942 or SFxv_3919.
- acetyl phosphate(2-) + ADP ⇌ acetate + ATP in the intracellular. ATP:acetate phosphotransferase (EC 2.7.2.1, 2.7.2.15), encoded by SFxv_2617.